Glyoxylate and dicarboxylate metabolism in an organism or community that the file does not name
Subsystem of 1313.39228 (emmamglass/Bacterial_Pathogens_GENRE_Database), a genome-scale metabolic model of an organism or community that the file does not name. It holds 4 reactions and 6 genes.
The model file names no subsystems; reactions are grouped by the subsystem or pathway that their identifiers have in BiGG, VMH, KEGG or MetaCyc, so a group may be only a fragment of its pathway.
The model names genes by KEGG entries, such as spn:SP_0104. These are probably homologs, not this organism's own genes.

- 2-Phosphoglycolate + H2O → Glycolate + Phosphate in the cytosol. Phosphoglycolate Phosphatase, Glyoxysomal (EC 3.1.3.18), encoded by spn:SP_0104 or tes:BW730_12715 or jab:VN23_03155.
- H2O + 10-Formyltetrahydrofolate ⇌ Formate + H+ + Tetrahydrofolate in the cytosol. Formyltetrahydrofolate Hydrolase (EC 3.5.1.10), encoded by hdl:HALDL1_14705.
- NAD + Glycine + Tetrahydrofolate ⇌ 5-10-Methylenetetrahydrofolate + NADH + CO2 + NH3 in the cytosol. Aminomethyltransferase (EC 1.4.4.2, 1.8.1.4, 2.1.2.10), encoded by spp:SPP_1204.
- 4-Hydroxy-2-oxoglutarate ⇌ Glyoxalate + Pyruvate in the cytosol. 2-Keto-4-Hydroxyglutaric Aldolase (EC 4.1.3.16, 4.1.3.42), encoded by sni:INV104_02630.